One subsystem of Flavobacterium johnsonia johnsoniae UW101 SEED model (ModelSEED/ProjectNotebooks), a genome-scale metabolic model of an organism or community that the file does not name: 4 reactions and 5 genes.

1. L-Histidine ammonia-lyase, EC 4.3.1.3
   L-Histidine => NH3 + Urocanate  (cytosol)
   Genes: (peg.1104) or (peg.2565)

2. 4,5-Dihydro-4-oxo-5-imidazolepropanoate hydro-lyase, EC 4.2.1.49
   4-Imidazolone-5-propanoate <=> H2O + Urocanate  (cytosol)
   Genes: peg.1902

3. N-Formimino-L-glutamate formiminohydrolase, EC 3.5.3.8
   L-Glutamate + Formamide => H2O + N-Formimino-L-glutamate  (cytosol)
   Genes: peg.4533

4. 4-imidazolone-5-propanoate amidohydrolase, EC 3.5.2.7
   H2O + 4-Imidazolone-5-propanoate => N-Formimino-L-glutamate  (cytosol)
   Genes: peg.4531

Subsystem: Histidine Degradation